AGORA2 Campylobacter jejuni subsp jejuni 55037: Beta-alanine metabolism
Organism: Campylobacter jejuni subsp jejuni 55037
5 reactions and 8 genes.

1. 2,2-iminodipropanoate:NAD+ oxidoreductase (L-alanine-forming)
   Alanopine + H2O + NAD+ <=> L-alanine + H+ + NADH + Pyruvate  (cytosol)
   Genes: WP_002859283.1

2. 2,3-diaminopropanoate ammonia-lyase
   2,3-diaminopropionate + H2O <=> 2 Ammonium + Pyruvate  (cytosol)
   Genes: WP_002877177.1

3. Aminobutyraldehyde Dehydrogenase, EC 1.2.1.-, 1.2.1.19, 1.2.1.3
   4-Aminobutanal + H2O + NAD+ => 4-Aminobutanoate + 2 H+ + NADH  (cytosol)
   Genes: WP_002866058.1 or CJE12_RS02305

4. Aspartate 1-Decarboxylase, EC 4.1.1.11, 4.1.1.15
   L-aspartate + H+ => beta-alanine + CO2  (cytosol)
   Genes: CJE12_RS04405 or WP_032603137.1

5. beta-Alanyl-CoA cmmonia-lyase
   beta-Alanyl-CoA <=> H+ + Ammonium + acryloyl-CoA(4-)  (cytosol)
   Genes: CJE12_RS05005 or WP_002866013.1

Genes: WP_002859283.1, WP_002877177.1, WP_002866058.1, CJE12_RS02305, CJE12_RS04405, WP_032603137.1, CJE12_RS05005, WP_002866013.1